A KEGG organism pathway
Organism: Bradyrhizobium guangdongense (Prokaryotes > Bacteria > Alphaproteobacteria > Bradyrhizobium) (part 8 of 9)
Projected from a reference pathway through KEGG orthologs, so not all of it need apply to this organism.

Further reactions
- dGDP <=> dGTP. dGTP + Pyruvate <=> dGDP + Phosphoenolpyruvate (R01858, EC 2.7.1.40). Catalysed by pyruvate kinase: pyk.
- dGDP <=> dGMP. ATP + dGMP <=> ADP + dGDP (R02090, EC 2.7.4.8). Catalysed by guanylate kinase: X265_17050.
- dCDP <=> dCMP. ATP + dCMP <=> ADP + dCDP (R01665, EC 2.7.4.25). Catalysed by CMP/dCMP kinase: X265_00440.
- L-Alanine <=> Pyruvate. L-Alanine + NAD+ + H2O <=> Pyruvate + Ammonia + NADH + H+ (R00396, EC 1.4.1.1). Catalysed by alanine dehydrogenase: ald (X265_25115), ald (X265_36605).
- L-Alanine <=> D-Alanine (R00401, EC 5.1.1.1). Catalysed by alanine racemase: alr (X265_16955).
- (1R,6S)-1,6-Dihydroxycyclohexa-2,4-diene-1-carboxylate <=> Benzoate. Benzoate + NADPH + H+ + Oxygen <=> (1R,6S)-1,6-Dihydroxycyclohexa-2,4-diene-1-carboxylate + NADP+ (R05622, EC 1.14.12.10). Catalysed by benzoate/toluate 1,2-dioxygenase subunit alpha: X265_06285; benzoate/toluate 1,2-dioxygenase subunit beta: X265_06290.
- 2,3-Dihydroxytoluene <=> 2-Hydroxy-6-keto-2,4-heptadienoate. 2,3-Dihydroxytoluene + Oxygen <=> 2-Hydroxy-6-keto-2,4-heptadienoate (R04089, EC 1.13.11.2). Catalysed by catechol 2,3-dioxygenase: X265_39605; catechol 2,3-dioxygenase: X265_34940.
- Formate <=> CO2. Formate + NAD+ <=> H+ + CO2 + NADH (R00519, EC 1.17.1.9). Catalysed by formate dehydrogenase major subunit: X265_25325, X265_29595; formate dehydrogenase iron-sulfur subunit: X265_25320; formate dehydrogenase subunit delta: X265_25335; formate dehydrogenase subunit gamma: X265_25315; formate dehydrogenase beta subunit: X265_29600.
- Formyl-CoA <=> Oxalyl-CoA. Oxalyl-CoA <=> Formyl-CoA + CO2 (R01908, EC 4.1.1.8). Catalysed by oxalyl-CoA decarboxylase: oxc (X265_25205).
- Formyl-CoA + Oxalate <=> Oxalyl-CoA + Formate. Formyl-CoA + Oxalate <=> Formate + Oxalyl-CoA (R07290, EC 2.8.3.16). Catalysed by formyl-CoA transferase: frc (X265_25210).
- Formate <=> Oxalate. Oxalate <=> Formate + CO2 (R00522, EC 4.1.1.2). Catalysed by oxalate decarboxylase: X265_25125.
- 4-Guanidinobutanamide <=> 4-Guanidinobutanoate. 4-Guanidinobutanamide + H2O <=> 4-Guanidinobutanoate + Ammonia (R03180, EC 3.5.1.4). Catalysed by amidase: X265_02760, X265_02960, X265_04095, X265_09575, X265_12270, X265_16645, X265_18040, X265_26380, X265_30665, X265_33570, X265_36360, X265_40290.
- D-Arginine <=> 5-Guanidino-2-oxopentanoate. D-Arginine + 2-Oxo acid <=> 5-Guanidino-2-oxopentanoate + D-Amino acid (R02924, EC 2.6.1.21). Catalysed by D-alanine transaminase: X265_32215.
- L-Arginine <=> Octopine. Octopine + H2O + Acceptor <=> L-Arginine + Pyruvate + Reduced acceptor (R12707). Catalysed by octopine oxidase subunit A: X265_07220; octopine oxidase subunit B: X265_07210.
- Indole <=> L-Tryptophan. L-Serine + Indole <=> L-Tryptophan + H2O (R00674, EC 4.2.1.20). Catalysed by tryptophan synthase alpha chain: X265_00405; tryptophan synthase beta chain: trpB.
- 3-Dehydroshikimate <=> Shikimate. Shikimate + NAD+ <=> 3-Dehydroshikimate + NADH + H+ (R06847, EC 1.1.1.24). Catalysed by quinate/shikimate dehydrogenase (NAD+): X265_05330, X265_34730.
- Pyridoxal phosphate <=> Pyridoxamine phosphate. Pyridoxamine phosphate + H2O + Oxygen <=> Pyridoxal phosphate + Ammonia + Hydrogen peroxide (R00277, EC 1.4.3.5). Catalysed by pyridoxamine 5'-phosphate oxidase: pdxH.
- Pyridoxamine phosphate <=> Pyridoxamine. ATP + Pyridoxamine <=> ADP + Pyridoxamine phosphate (R02493, EC 2.7.1.35). Catalysed by pyridoxine kinase: X265_17780.
- D-Gluconic acid <=> D-Glucono-1,5-lactone. D-Glucono-1,5-lactone + H2O <=> D-Gluconic acid (R01519, EC 3.1.1.17). Catalysed by gluconolactonase: X265_08615, X265_09715, X265_10925, X265_10965, X265_26185, X265_26790, X265_26825, X265_38685, X265_38970.
- D-Glucono-1,5-lactone <=> beta-D-Glucose. beta-D-Glucose + NAD+ <=> D-Glucono-1,5-lactone + NADH + H+ (R01520, EC 1.1.1.47). Catalysed by glucose 1-dehydrogenase: X265_03385, X265_07285.
- D-Glucono-1,5-lactone <=> beta-D-Glucose. beta-D-Glucose + NADP+ <=> D-Glucono-1,5-lactone + NADPH + H+ (R01521, EC 1.1.1.47). Catalysed by glucose 1-dehydrogenase: X265_03385, X265_07285.
- D-Glucono-1,5-lactone <=> D-Glucose. D-Glucose + Ubiquinone <=> D-Glucono-1,5-lactone + Ubiquinol (R06620, EC 1.1.5.2). Catalysed by quinoprotein glucose dehydrogenase: X265_08475.
- D-Gluconic acid <=> 6-Phospho-D-gluconate. ATP + D-Gluconic acid <=> ADP + 6-Phospho-D-gluconate (R01737, EC 2.7.1.12). Catalysed by gluconokinase: X265_09435.
- 2-Dehydro-3-deoxy-D-gluconate <=> (4S)-4,6-Dihydroxy-2,5-dioxohexanoate. 2-Dehydro-3-deoxy-D-gluconate + NAD+ <=> (4S)-4,6-Dihydroxy-2,5-dioxohexanoate + NADH + H+ (R01542, EC 1.1.1.127). Catalysed by 2-dehydro-3-deoxy-D-gluconate 5-dehydrogenase: X265_18265.
- O-Phospho-L-serine <=> L-Cysteine. O-Phospho-L-serine + Hydrogen sulfide <=> L-Cysteine + Orthophosphate (R07274, EC 2.5.1.47). Catalysed by cysteine synthase: X265_02795, X265_04710, cysK, X265_18970.
- Tryptamine <=> Indole-3-acetaldehyde. Tryptamine + H2O + Oxygen <=> Indole-3-acetaldehyde + Ammonia + Hydrogen peroxide (R02173, EC 1.4.3.4). Catalysed by monoamine oxidase: X265_01555.
- Androstenedione <=> Androsta-1,4-diene-3,17-dione. Androstenedione + Acceptor <=> Androsta-1,4-diene-3,17-dione + Reduced acceptor (R09884, EC 1.3.99.4). Catalysed by 3-oxosteroid 1-dehydrogenase: X265_40215.
- 3-Hydroxy-9,10-secoandrosta-1,3,5(10)-triene-9,17-dione <=> 3,4-Dihydroxy-9,10-secoandrosta-1,3,5(10)-triene-9,17-dione. 3-Hydroxy-9,10-secoandrosta-1,3,5(10)-triene-9,17-dione + Reduced FMN + Oxygen <=> 3,4-Dihydroxy-9,10-secoandrosta-1,3,5(10)-triene-9,17-dione + FMN + H2O (R09819, EC 1.14.14.12). Catalysed by 3-hydroxy-9,10-secoandrosta-1,3,5(10)-triene-9,17-dione monooxygenase: X265_12300.
- Thymine <=> Thymidine. Thymidine + Orthophosphate <=> Thymine + 2-Deoxy-D-ribose 1-phosphate (R01570, EC 2.4.2.4). Catalysed by thymidine phosphorylase: X265_25420.
- dTTP <=> dTMP. dTTP + H2O <=> dTMP + Diphosphate (R11323, EC 3.6.1.9, 3.6.1.-). Catalysed by nucleoside triphosphate diphosphatase: X265_19175; nucleoside triphosphate pyrophosphatase: maf, X265_05080.
- Thymidine <=> dTMP. dTMP + H2O <=> Thymidine + Orthophosphate (R01569, EC 3.1.3.5, 3.1.3.89). Catalysed by 5'-nucleotidase: X265_27660; 5'/3'-nucleotidase: X265_20290; 5'-nucleotidase: X265_28270.
- Pimeloyl-CoA <=> 6-Carboxyhex-2-enoyl-CoA. Pimeloyl-CoA + NAD+ <=> 6-Carboxyhex-2-enoyl-CoA + NADH + H+ (R05311, EC 1.3.1.62). Catalysed by pimeloyl-CoA dehydrogenase large subunit: pimC (X265_06465); pimeloyl-CoA dehydrogenase small subunit: pimD (X265_06470).
- 3-Hydroxypimeloyl-CoA <=> 3-Oxopimeloyl-CoA. 3-Hydroxypimeloyl-CoA + NAD+ <=> 3-Oxopimeloyl-CoA + NADH + H+ (R05305, EC 1.1.1.35). Catalysed by 3-hydroxyacyl-CoA dehydrogenase / enoyl-CoA hydratase / 3-hydroxybutyryl-CoA epimerase: X265_28985, X265_34095; 3-hydroxyacyl-CoA dehydrogenase: X265_06450.
- Biotin <=> Biotinyl-5'-AMP. ATP + Biotin <=> Diphosphate + Biotinyl-5'-AMP (R01074, EC 6.3.4.15). Catalysed by BirA family transcriptional regulator, biotin operon repressor / biotin---[acetyl-CoA-carboxylase] ligase: X265_21045.
- Biotinyl-5'-AMP <=> Holo-[carboxylase]. Biotinyl-5'-AMP + Apo-[carboxylase] <=> AMP + Holo-[carboxylase] (R05145, EC 6.3.4.15). Catalysed by BirA family transcriptional regulator, biotin operon repressor / biotin---[acetyl-CoA-carboxylase] ligase: X265_21045.
- (S)-Allantoin <=> (R)(-)-Allantoin (R03925, EC 5.1.99.3). Catalysed by allantoin racemase: X265_15785.
- (S)-Ureidoglycine <=> (S)-Ureidoglycolate. (S)-Ureidoglycine + H2O <=> (S)-Ureidoglycolate + Ammonia (R05554, EC 3.5.3.26). Catalysed by (S)-ureidoglycine aminohydrolase: X265_05375.
- (S)-Ureidoglycolate <=> Urea. (S)-Ureidoglycolate <=> Glyoxylate + Urea (R00776, EC 4.3.2.3). Catalysed by ureidoglycolate lyase: X265_05370.
- Urea-1-carboxylate <=> CO2. Urea-1-carboxylate + H2O <=> 2 CO2 + 2 Ammonia (R00005, EC 3.5.1.54). Catalysed by allophanate hydrolase: atzF (X265_34815).
- Urea <=> HCO3-. Urea + 2 H2O <=> HCO3- + 2 Ammonia (R13420, EC 3.5.1.5). Catalysed by urease subunit alpha: ureC (X265_06710); urease subunit beta: X265_06700; urease subunit gamma: X265_06695.
- HCO3- <=> CO2. HCO3- + H+ <=> CO2 + H2O (R10092, EC 4.2.1.1). Catalysed by carbonic anhydrase: X265_01750; carbonic anhydrase: X265_34225.
- alpha-Maltose 1-phosphate <=> Amylose. alpha-Maltose 1-phosphate + Amylose(n) <=> Orthophosphate + Amylose(n+2) (R09994, EC 2.4.99.16). Catalysed by starch synthase (maltosyl-transferring): X265_09410.
- Starch <=> Dextrin. Starch <=> Dextrin + Maltose (R02112, EC 3.2.1.1). Catalysed by maltose alpha-D-glucosyltransferase / alpha-amylase: treS (X265_09405), X265_35465.
- Maltodextrin <=> Maltose. Maltodextrin + H2O <=> Maltose (R11262, EC 3.2.1.1). Catalysed by maltose alpha-D-glucosyltransferase / alpha-amylase: treS, X265_35465.
- Maltose <=> D-Glucose. Maltose + H2O <=> 2 D-Glucose (R00028, EC 3.2.1.20). Catalysed by alpha-glucosidase: X265_24660, X265_35470.
- Maltose <=> alpha,alpha-Trehalose (R01557, EC 5.4.99.16). Catalysed by maltose alpha-D-glucosyltransferase / alpha-amylase: treS, X265_35465.
- Maltose <=> D-Glucose. Amylose + n D-Glucose <=> n Maltose (R05196, EC 2.4.1.25). Catalysed by 4-alpha-glucanotransferase: malQ.
- 4a-Hydroxytetrahydrobiopterin <=> Dihydrobiopterin. 4a-Hydroxytetrahydrobiopterin <=> Dihydrobiopterin + H2O (R04734, EC 4.2.1.96). Catalysed by 4a-hydroxytetrahydrobiopterin dehydratase: X265_01585, X265_05245.
- Tetrahydrobiopterin <=> 7,8-Dihydrobiopterin. Tetrahydrobiopterin + NADP+ <=> 7,8-Dihydrobiopterin + NADPH + H+ (R11765, EC 1.5.1.3). Catalysed by dihydrofolate reductase: X265_10615.
- Naringenin <=> Naringenin 7-O-beta-D-glucoside. Naringenin 7-O-beta-D-glucoside + H2O <=> Naringenin + beta-D-Glucose (R13081, EC 3.2.1.21). Catalysed by beta-glucosidase: X265_11490, X265_27605.
- Tyramine <=> 4-Hydroxyphenylacetaldehyde. Tyramine + H2O + Oxygen <=> 4-Hydroxyphenylacetaldehyde + Ammonia + Hydrogen peroxide (R02382, EC 1.4.3.4). Catalysed by monoamine oxidase: X265_01555.
- (S)-4-Hydroxymandelonitrile <=> Dhurrin. Dhurrin + H2O <=> (S)-4-Hydroxymandelonitrile + beta-D-Glucose (R10035, EC 3.2.1.21). Catalysed by beta-glucosidase: X265_11490, X265_27605.
- Reduced FMN <=> Dimethylbenzimidazole. Reduced FMN + Oxygen <=> Dimethylbenzimidazole + D-Erythrose 4-phosphate + H2O (R09083, EC 1.13.11.79). Catalysed by 5,6-dimethylbenzimidazole synthase: bluB (X265_24850).
- Reduced FMN <=> Prenylated FMNH2. Dimethylallyl phosphate + Reduced FMN <=> Prenylated FMNH2 + Orthophosphate (R11225, EC 2.5.1.129). Catalysed by flavin prenyltransferase: X265_16150, X265_32350.
- 2-Hydroxyhepta-2,4-dienedioate <=> 2,4-Dihydroxyhept-2-enedioate. 2-Hydroxyhepta-2,4-dienedioate + H2O <=> 2,4-Dihydroxyhept-2-enedioate (R06897, EC 4.2.1.-). Catalysed by 2-oxo-hept-3-ene-1,7-dioate hydratase: hpaH (X265_04970), hpaH (X265_26115).
- 2-Oxohept-3-enedioate <=> 2,4-Dihydroxyhept-2-enedioate. 2-Oxohept-3-enedioate + H2O <=> 2,4-Dihydroxyhept-2-enedioate (R04132, EC 4.2.1.-). Catalysed by 2-oxo-hept-3-ene-1,7-dioate hydratase: hpaH.
- Formaldehyde <=> S-(Hydroxymethyl)glutathione. Glutathione + Formaldehyde <=> S-(Hydroxymethyl)glutathione (R06982, EC 4.4.1.22). Catalysed by S-(hydroxymethyl)glutathione synthase: gfa (X265_11175).
- S-(Hydroxymethyl)glutathione <=> S-Formylglutathione. S-(Hydroxymethyl)glutathione + NAD+ <=> S-Formylglutathione + NADH + H+ (R06983, EC 1.1.1.284). Catalysed by S-(hydroxymethyl)glutathione dehydrogenase / alcohol dehydrogenase: X265_11180, X265_33580.
- S-Formylglutathione <=> Formate. S-Formylglutathione + H2O <=> Formate + Glutathione (R00527, EC 3.1.2.12). Catalysed by S-formylglutathione hydrolase: fghA (X265_11325).
- D-Galacturonate <=> D-Galactaro-1,5-lactone. D-Galacturonate + NAD+ <=> D-Galactaro-1,5-lactone + NADH + H+ (R10841, EC 1.1.1.203). Catalysed by uronate dehydrogenase: X265_26785.
- D-Galactaro-1,5-lactone <=> D-Galactaro-1,4-lactone (R10846, EC 5.4.1.4). Catalysed by D-galactarolactone isomerase: X265_38990.
- D-Galactaro-1,4-lactone <=> 5-Dehydro-4-deoxy-D-glucarate (R10847, EC 5.5.1.27). Catalysed by D-galactarolactone cycloisomerase: X265_26885.
- Methyl acetate <=> Acetate. Methyl acetate + H2O <=> Acetate + Methanol (R10705, EC 3.1.1.114). Catalysed by methyl acetate hydrolase: X265_00115.
- Molybdoenzyme molybdenum cofactor <=> Guanylyl molybdenum cofactor. Molybdoenzyme molybdenum cofactor + GTP <=> Guanylyl molybdenum cofactor + Diphosphate (R11581, EC 2.7.7.77). Catalysed by molybdenum cofactor guanylyltransferase: X265_29635.
- Molybdoenzyme molybdenum cofactor <=> Cytidylyl molybdenum cofactor. Molybdoenzyme molybdenum cofactor + CTP <=> Cytidylyl molybdenum cofactor + Diphosphate (R11582, EC 2.7.7.76). Catalysed by molybdenum cofactor cytidylyltransferase: X265_15340.
- Dopamine <=> 3,4-Dihydroxyphenylacetaldehyde. Dopamine + H2O + Oxygen <=> 3,4-Dihydroxyphenylacetaldehyde + Ammonia + Hydrogen peroxide (R04300, EC 1.4.3.4). Catalysed by monoamine oxidase: X265_01555.
- 3-Methoxytyramine <=> 3-Methoxy-4-hydroxyphenylacetaldehyde. 3-Methoxytyramine + H2O + Oxygen <=> 3-Methoxy-4-hydroxyphenylacetaldehyde + Hydrogen peroxide + Ammonia (R04890, EC 1.4.3.4). Catalysed by monoamine oxidase: X265_01555.
- 5-Oxoproline <=> L-Glutamate. ATP + 5-Oxoproline + 2 H2O <=> ADP + Orthophosphate + L-Glutamate (R00251, EC 3.5.2.9). Catalysed by 5-oxoprolinase (ATP-hydrolysing) subunit A: X265_19665, X265_38495, X265_39460, X265_39760; 5-oxoprolinase (ATP-hydrolysing) subunit B: X265_38480, X265_39470, X265_39775; 5-oxoprolinase (ATP-hydrolysing) subunit C: X265_19660, X265_38485, X265_39770.
- Propanoate <=> Propanoyl-CoA. ATP + Propanoate + CoA <=> ADP + Orthophosphate + Propanoyl-CoA (R00920, EC 6.2.1.13). Catalysed by acetate---CoA ligase (ADP-forming): X265_03210, X265_29710.
- Propanoate <=> Propanoyl-CoA. ATP + Propanoate + CoA <=> AMP + Diphosphate + Propanoyl-CoA (R00925, EC 6.2.1.1, 6.2.1.17). Catalysed by acetyl-CoA synthetase: acs, X265_23625, X265_31150; propionyl-CoA synthetase: prpE (X265_05535).
- Propanoate <=> Propanoyl-CoA. Acetyl-CoA + Propanoate <=> Acetate + Propanoyl-CoA (R00928, EC 2.8.3.1). Catalysed by propionate CoA-transferase: X265_35535.
- Propanoate <=> Propanoyl phosphate. ATP + Propanoate <=> ADP + Propanoyl phosphate (R01353, EC 2.7.2.1). Catalysed by acetate kinase: X265_08180, X265_28465.
- D-Tagatose 6-phosphate <=> D-Tagatose 1,6-bisphosphate. D-Tagatose 6-phosphate + ATP <=> D-Tagatose 1,6-bisphosphate + ADP (R03236, EC 2.7.1.11). Catalysed by 6-phosphofructokinase 2: X265_27615.
- D-Tagatose 6-phosphate <=> D-Tagatose 1,6-bisphosphate. CTP + D-Tagatose 6-phosphate <=> CDP + D-Tagatose 1,6-bisphosphate (R03237, EC 2.7.1.11). Catalysed by 6-phosphofructokinase 2: X265_27615.
- D-Tagatose 6-phosphate <=> D-Tagatose 1,6-bisphosphate. UTP + D-Tagatose 6-phosphate <=> UDP + D-Tagatose 1,6-bisphosphate (R03238, EC 2.7.1.11). Catalysed by 6-phosphofructokinase 2: X265_27615.
- D-Tagatose 6-phosphate <=> D-Tagatose 1,6-bisphosphate. ITP + D-Tagatose 6-phosphate <=> IDP + D-Tagatose 1,6-bisphosphate (R03239, EC 2.7.1.11). Catalysed by 6-phosphofructokinase 2: X265_27615.
- myo-Inositol 4-phosphate <=> myo-Inositol. myo-Inositol 4-phosphate + H2O <=> myo-Inositol + Orthophosphate (R01186, EC 3.1.3.25). Catalysed by myo-inositol-1(or 4)-monophosphatase: X265_07020, X265_31875.
- 4-Aminobutyraldehyde <=> 4-Aminobutanoate. 4-Aminobutyraldehyde + NADP+ + H2O <=> 4-Aminobutanoate + NADPH + H+ (R01986, EC 1.2.1.3). Catalysed by aldehyde dehydrogenase (NAD+): X265_11010, X265_24445, X265_26795, X265_32265.
- 4-Aminobutyraldehyde <=> 4-Aminobutanoate. 4-Aminobutyraldehyde + NAD+ + H2O <=> 4-Aminobutanoate + NADH + H+ (R02549, EC 1.2.1.3). Catalysed by aldehyde dehydrogenase (NAD+): X265_11010, X265_24445, X265_26795, X265_32265.
- 5-Hydroxy-N-formylkynurenine <=> 5-Hydroxykynurenine. 5-Hydroxy-N-formylkynurenine + H2O <=> 5-Hydroxykynurenine + Formate (R04911, EC 3.5.1.9). Catalysed by arylformamidase: X265_17365.
- L-Noradrenaline <=> 3,4-Dihydroxymandelaldehyde. L-Noradrenaline + H2O + Oxygen <=> 3,4-Dihydroxymandelaldehyde + Ammonia + Hydrogen peroxide (R02532, EC 1.4.3.4). Catalysed by monoamine oxidase: X265_01555.
- 3,4-Dihydroxymandelaldehyde <=> L-Adrenaline. L-Adrenaline + H2O + Oxygen <=> 3,4-Dihydroxymandelaldehyde + Methylamine + Hydrogen peroxide (R02919, EC 1.4.3.4). Catalysed by monoamine oxidase: X265_01555.
- L-Metanephrine <=> 3-Methoxy-4-hydroxyphenylglycolaldehyde. L-Metanephrine + H2O + Oxygen <=> 3-Methoxy-4-hydroxyphenylglycolaldehyde + Hydrogen peroxide + Methylamine (R04894, EC 1.4.3.4). Catalysed by monoamine oxidase: X265_01555.
- 3,4-Dihydroxymandelaldehyde <=> 3,4-Dihydroxyphenylethyleneglycol. 3,4-Dihydroxyphenylethyleneglycol + NAD+ <=> 3,4-Dihydroxymandelaldehyde + NADH + H+ (R04880, EC 1.1.1.1). Catalysed by S-(hydroxymethyl)glutathione dehydrogenase / alcohol dehydrogenase: X265_11180, X265_33580; alcohol dehydrogenase, propanol-preferring: X265_12435, X265_15360, X265_17080, X265_26940.
- L-Normetanephrine <=> 3-Methoxy-4-hydroxyphenylglycolaldehyde. L-Normetanephrine + H2O + Oxygen <=> 3-Methoxy-4-hydroxyphenylglycolaldehyde + Ammonia + Hydrogen peroxide (R04893, EC 1.4.3.4). Catalysed by monoamine oxidase: X265_01555.
- Creatinine <=> Creatine. Creatinine + H2O <=> Creatine (R01884, EC 3.5.2.10). Catalysed by creatinine amidohydrolase: X265_03955, X265_13430.
- Creatinine <=> N-Methylhydantoin. Creatinine + H2O <=> N-Methylhydantoin + Ammonia (R02922, EC 3.5.4.21). Catalysed by cytosine/creatinine deaminase: X265_24055; cytosine/creatinine deaminase: X265_20495.
- N-Methylhydantoin <=> N-Carbamoylsarcosine. ATP + N-Methylhydantoin + 2 H2O <=> ADP + Orthophosphate + N-Carbamoylsarcosine (R03187, EC 3.5.2.14). Catalysed by N-methylhydantoinase A: X265_07315, X265_38270, X265_38880; N-methylhydantoinase B: X265_07320, X265_38275, X265_38875.
- L-Glutamate 5-semialdehyde <=> L-Glutamate. L-Glutamate 5-semialdehyde + NAD+ + H2O <=> L-Glutamate + NADH + H+ (R00245, EC 1.2.1.88). Catalysed by RHH-type transcriptional regulator, proline utilization regulon repressor / proline dehydrogenase / delta 1-pyrroline-5-carboxylate dehydrogenase: X265_30540.
- 3'-Phosphoadenylyl sulfate <=> Adenylyl sulfate. 3'-Phosphoadenylyl sulfate + H2O <=> Adenylyl sulfate + Orthophosphate (R00508, EC 3.1.3.7). Catalysed by 3'(2'), 5'-bisphosphate nucleotidase: X265_30150.
- Parapyruvate <=> Pyruvate. Parapyruvate <=> 2 Pyruvate (R00008, EC 4.1.3.17). Catalysed by 4-hydroxy-4-methyl-2-oxoglutarate aldolase: ligK (X265_24080), X265_38995.
- D-Galactose <=> D-Galactono-1,4-lactone. D-Galactose + NAD+ <=> D-Galactono-1,4-lactone + NADH + H+ (R01094, EC 1.1.1.48). Catalysed by D-galactose 1-dehydrogenase: X265_25020.
- D-Galactose <=> D-Galactono-1,4-lactone. D-Galactose + NADP+ <=> D-Galactono-1,4-lactone + NADPH + H+ (R01097, EC 1.1.1.48). Catalysed by D-galactose 1-dehydrogenase: X265_25020.
- sn-Glycerol 3-phosphate <=> Glycerone phosphate. sn-Glycerol 3-phosphate + NAD+ <=> Glycerone phosphate + NADH + H+ (R00842, EC 1.1.1.94). Catalysed by glycerol-3-phosphate dehydrogenase (NAD(P)+): X265_01415.
- sn-Glycerol 3-phosphate <=> Glycerone phosphate. sn-Glycerol 3-phosphate + NADP+ <=> Glycerone phosphate + NADPH + H+ (R00844, EC 1.1.1.94). Catalysed by glycerol-3-phosphate dehydrogenase (NAD(P)+): X265_01415.
- sn-Glycerol 3-phosphate <=> Glycerol. ATP + Glycerol <=> ADP + sn-Glycerol 3-phosphate (R00847, EC 2.7.1.30). Catalysed by glycerol kinase: glpK (X265_06485).
- sn-Glycerol 3-phosphate <=> Glycerone phosphate. sn-Glycerol 3-phosphate + FAD <=> Glycerone phosphate + FADH2 (R00848, EC 1.1.5.3). Catalysed by glycerol-3-phosphate dehydrogenase: X265_07705, X265_28945.
- sn-Glycerol 3-phosphate <=> 1-Acyl-sn-glycerol 3-phosphate. Acyl phosphate + sn-Glycerol 3-phosphate <=> 1-Acyl-sn-glycerol 3-phosphate + Orthophosphate (R12241, EC 2.3.1.275). Catalysed by acyl phosphate:glycerol-3-phosphate acyltransferase: X265_04100, X265_21820.
- Acylglycerone phosphate <=> O-Alkylglycerone phosphate. Acylglycerone phosphate + Long-chain alcohol <=> O-Alkylglycerone phosphate + Long-chain acid anion (R04311, EC 2.5.1.26). Catalysed by alkyldihydroxyacetonephosphate synthase: X265_06270.
- 1,2-Diacyl-sn-glycerol <=> Phosphatidate. ATP + 1,2-Diacyl-sn-glycerol <=> ADP + Phosphatidate (R02240, EC 2.7.1.107). Catalysed by diacylglycerol kinase (ATP): X265_24420.
- 1-Aminocyclopropane-1-carboxylate <=> 2-Oxobutanoate. 1-Aminocyclopropane-1-carboxylate + H2O <=> 2-Oxobutanoate + Ammonia (R00997, EC 3.5.99.7). Catalysed by 1-aminocyclopropane-1-carboxylate deaminase: X265_02785.
- Pectate <=> D-Galacturonate. Pectate + H2O <=> D-Galacturonate + Pectate (R01982, EC 3.2.1.15). Catalysed by polygalacturonase: X265_37235.
- 4-Deoxy-L-threo-hex-4-enopyranuronate <=> 5-Dehydro-4-deoxy-D-glucuronate (R13196, EC 4.2.99.25). Catalysed by unsaturated pyranuronate lyase: X265_38295.
- Ethanolamine <=> Acetaldehyde. Ethanolamine <=> Acetaldehyde + Ammonia (R00749, EC 4.3.1.7). Catalysed by ethanolamine ammonia-lyase large subunit: X265_26030; ethanolamine ammonia-lyase small subunit: X265_26020.
- CDP-diacylglycerol <=> Phosphatidylglycerophosphate. CDP-diacylglycerol + sn-Glycerol 3-phosphate <=> CMP + Phosphatidylglycerophosphate (R01801, EC 2.7.8.5). Catalysed by CDP-diacylglycerol---glycerol-3-phosphate 3-phosphatidyltransferase: pgsA (X265_31680).
- CDP-diacylglycerol + Phosphatidylglycerol <=> Cardiolipin. Phosphatidylglycerol + CDP-diacylglycerol <=> Cardiolipin + CMP (R02030, EC 2.7.8.41). Catalysed by cardiolipin synthase (CMP-forming): X265_17185.
- D-Glucose 6-phosphate <=> D-Glucose. ATP + D-Glucose <=> ADP + D-Glucose 6-phosphate (R00299, EC 2.7.1.2). Catalysed by glucokinase: glk.
- D-Glucose 6-phosphate <=> D-Fructose 6-phosphate (R00771, EC 5.3.1.9). Catalysed by transaldolase / glucose-6-phosphate isomerase: X265_09455.
- D-Glucose 6-phosphate <=> 1D-myo-Inositol 3-phosphate (R07324, EC 5.5.1.4). Catalysed by myo-inositol-1-phosphate synthase: X265_08450.
- D-Ornithine <=> 5-Amino-2-oxopentanoic acid. D-Ornithine + 2-Oxo acid <=> 5-Amino-2-oxopentanoic acid + D-Amino acid (R02459, EC 2.6.1.21). Catalysed by D-alanine transaminase: X265_32215.
- Glutathione <=> Cys-Gly. Glutathione + H2O <=> Cys-Gly + L-Glutamate (R00494, EC 3.4.19.13). Catalysed by gamma-glutamyltranspeptidase / glutathione hydrolase: ggt (X265_00320), ggt (X265_01335), X265_26600, ggt (X265_29130), X265_29925.
- Cys-Gly <=> Glycine + L-Cysteine. Cys-Gly + H2O <=> L-Cysteine + Glycine (R00899, EC 3.4.11.1). Catalysed by leucyl aminopeptidase: X265_06575, X265_17115.
- Glutathione <=> (5-L-Glutamyl)-L-amino acid. Glutathione + L-Amino acid <=> Cys-Gly + (5-L-Glutamyl)-L-amino acid (R01262, EC 2.3.2.2). Catalysed by gamma-glutamyltranspeptidase / glutathione hydrolase: ggt, X265_26600, X265_29925.
- Glutathione <=> R-S-Glutathione. RX + Glutathione <=> Halide + R-S-Glutathione (R03522, EC 2.5.1.18). Catalysed by glutathione S-transferase: X265_00270, X265_00630, X265_01325, X265_07340, X265_09695, X265_10855, X265_14645, X265_15135, X265_15500, X265_18155, X265_18650, X265_22110, X265_22620, X265_23905, X265_28545, X265_30550, X265_31345, X265_31410, X265_33360, X265_34080, X265_35050.
- R-S-Glutathione <=> R-S-Cysteinylglycine. R-S-Glutathione + H2O <=> R-S-Cysteinylglycine + L-Glutamate (R03916, EC 2.3.2.2). Catalysed by gamma-glutamyltranspeptidase / glutathione hydrolase: ggt, X265_26600, X265_29925.
- R-S-Cysteinylglycine <=> S-Substituted L-cysteine. R-S-Cysteinylglycine + H2O <=> S-Substituted L-cysteine + Glycine (R04951, EC 3.4.11.1). Catalysed by leucyl aminopeptidase: X265_06575, X265_17115.
- Glutathione disulfide <=> Glutathione. 2 Glutathione + NADP+ <=> Glutathione disulfide + NADPH + H+ (R00115, EC 1.8.1.7). Catalysed by glutathione reductase (NADPH): gor (X265_06210), gor (X265_24535), X265_30240.
- Glutathione <=> 5-Oxoproline + Cys-Gly. Glutathione <=> Cys-Gly + 5-Oxoproline (R11861, EC 4.3.2.7). Catalysed by glutathione-specific gamma-glutamylcyclotransferase: X265_32990.
- Glutathione disulfide <=> Glutathione. Hydrogen peroxide + 2 Glutathione <=> Glutathione disulfide + 2 H2O (R00274, EC 1.11.1.9). Catalysed by glutathione peroxidase: X265_09580, X265_17315.
- Glutathione disulfide <=> Glutathione. 2 Glutathione + ROOH <=> Glutathione disulfide + H2O + ROH (R12578, EC 1.11.1.27). Catalysed by glutaredoxin/glutathione-dependent peroxiredoxin: X265_05580.
- L-Fuculose 1-phosphate <=> Glycerone phosphate. L-Fuculose 1-phosphate <=> Glycerone phosphate + (S)-Lactaldehyde (R02262, EC 4.1.2.17). Catalysed by L-fuculose-phosphate aldolase: X265_11545.
- L-Fucose <=> L-Fucono-1,5-lactone. L-Fucose + NAD+ <=> L-Fucono-1,5-lactone + NADH + H+ (R08926, EC 1.1.1.122). Catalysed by D-threo-aldose 1-dehydrogenase: X265_34280.
- L-Fucono-1,5-lactone <=> L-Fuconate. L-Fucono-1,5-lactone + H2O <=> L-Fuconate (R10689, EC 3.1.1.120). Catalysed by L-fucono-1,5-lactonase: X265_34275.
- Nitroalkane <=> Nitrite. Ethylnitronate + Oxygen + Reduced FMN <=> Acetaldehyde + Nitrite + FMN + H2O (R00025, EC 1.13.12.16). Catalysed by nitronate monooxygenase: X265_05630, X265_05645, X265_21760, X265_21765.
- Peptide <=> L-Proline. Peptide + H2O <=> L-Proline + Peptide (R00135, EC 3.4.11.5). Catalysed by proline iminopeptidase: pip (X265_09540).
- (R)-Malate <=> Pyruvate. (R)-Malate + NAD+ <=> Pyruvate + CO2 + NADH + H+ (R00215, EC 1.1.1.83). Catalysed by tartrate dehydrogenase/decarboxylase / D-malate dehydrogenase: X265_10340, X265_26370, X265_38100.
- 4-Carboxy-4-hydroxy-2-oxoadipate <=> Oxaloacetate. 4-Carboxy-4-hydroxy-2-oxoadipate <=> Oxaloacetate + Pyruvate (R00350, EC 4.1.3.17). Catalysed by 4-hydroxy-4-methyl-2-oxoglutarate aldolase: ligK, X265_38995.
- 4-Hydroxy-2-oxoglutarate <=> Glyoxylate. 4-Hydroxy-2-oxoglutarate <=> Pyruvate + Glyoxylate (R00470, EC 4.1.3.42). Catalysed by 2-dehydro-3-deoxyphosphogluconate aldolase / (4S)-4-hydroxy-2-oxoglutarate aldolase: X265_23755.
- L-Asparagine <=> L-Aspartate. L-Asparagine + H2O <=> L-Aspartate + Ammonia (R00485, EC 3.5.1.1). Catalysed by L-asparaginase: X265_17575, X265_39570.
- Formamide <=> Ammonia. Formamide + H2O <=> Formate + Ammonia (R00524, EC 3.5.1.49). Catalysed by formamidase: X265_16635.
- Nitrile <=> Ammonia. Nitrile + 2 H2O <=> Carboxylate + Ammonia (R00540, EC 3.5.5.1). Catalysed by nitrilase: X265_22010.
- ITP <=> IMP. ITP + H2O <=> IMP + Diphosphate (R00720, EC 3.6.1.66). Catalysed by XTP/dITP diphosphohydrolase: rdgB; nucleoside triphosphate diphosphatase: X265_19175.
- ITP <=> IDP. ATP + IDP <=> ADP + ITP (R00722, EC 2.7.4.6). Catalysed by nucleoside-diphosphate kinase: X265_17145.
- Ethanol <=> Acetaldehyde. Ethanol + NAD+ <=> Acetaldehyde + NADH + H+ (R00754, EC 1.1.1.1). Catalysed by S-(hydroxymethyl)glutathione dehydrogenase / alcohol dehydrogenase: X265_11180, X265_33580; alcohol dehydrogenase, propanol-preferring: X265_12435, X265_15360, X265_17080, X265_26940.
- D-Sorbitol <=> D-Fructose. D-Sorbitol + NAD+ <=> D-Fructose + NADH + H+ (R00875, EC 1.1.1.14). Catalysed by L-iditol 2-dehydrogenase: X265_23340.
- Dolichyl phosphate D-mannose <=> GDP-mannose + Dolichyl phosphate. GDP-mannose + Dolichyl phosphate <=> GDP + Dolichyl phosphate D-mannose (R01009, EC 2.4.1.83). Catalysed by dolichol-phosphate mannosyltransferase: X265_15485.
- D-Ribose <=> D-Ribose 5-phosphate. ATP + D-Ribose <=> ADP + D-Ribose 5-phosphate (R01051, EC 2.7.1.15). Catalysed by ribokinase: X265_26740, X265_35785, X265_38580, X265_40305.
- O-Acetyl-L-homoserine <=> L-Homocysteine. O-Acetyl-L-homoserine + Hydrogen sulfide <=> L-Homocysteine + Acetate (R01287, EC 2.5.1.49). Catalysed by O-acetylhomoserine (thiol)-lyase: X265_02765, X265_04945, X265_21320.
- Phenyllactate <=> Phenylpyruvate. Phenyllactate + NAD+ <=> Phenylpyruvate + NADH + H+ (R01370, EC 1.1.1.237). Catalysed by hydroxycarboxylate dehydrogenase B: X265_26365.
- Phenyllactate <=> Phenylpyruvate. Phenyllactate + NADP+ <=> Phenylpyruvate + NADPH + H+ (R01371, EC 1.1.1.237). Catalysed by hydroxycarboxylate dehydrogenase B: X265_26365.
- Acyl-[acyl-carrier protein] <=> trans-2,3-Dehydroacyl-[acyl-carrier protein]. Acyl-[acyl-carrier protein] + NADP+ <=> trans-2,3-Dehydroacyl-[acyl-carrier protein] + NADPH + H+ (R01404, EC 1.3.1.10). Catalysed by enoyl-[acyl-carrier protein] reductase I: X265_00280, X265_08185, X265_27770.
- 5-Methylcytosine <=> Thymine. 5-Methylcytosine + H2O <=> Thymine + Ammonia (R01411, EC 3.5.4.1). Catalysed by cytosine/creatinine deaminase: X265_24055; cytosine/creatinine deaminase: X265_20495.
- D-Xylose <=> D-Xylonolactone. D-Xylose + NAD+ <=> D-Xylonolactone + NADH + H+ (R01429, EC 1.1.1.175). Catalysed by D-xylose 1-dehydrogenase: X265_08575, X265_20735.
- D-Xylonate <=> 2-Dehydro-3-deoxy-D-xylonate. D-Xylonate <=> 2-Dehydro-3-deoxy-D-xylonate + H2O (R02429, EC 4.2.1.82). Catalysed by xylonate dehydratase: X265_23795.
- D-Xylose <=> D-Xylulose (R01432, EC 5.3.1.5). Catalysed by xylose isomerase: xylA.
- Cob(I)alamin <=> Cobamide coenzyme. ATP + Cob(I)alamin <=> Triphosphate + Cobamide coenzyme (R01492, EC 2.5.1.17). Catalysed by cob(I)alamin adenosyltransferase: X265_33080; cob(I)alamin adenosyltransferase: cobO.
- Deoxycytidine <=> dCMP. dCMP + H2O <=> Deoxycytidine + Orthophosphate (R01664, EC 3.1.3.5, 3.1.3.89). Catalysed by 5'-nucleotidase: X265_27660; 5'/3'-nucleotidase: X265_20290; 5'-nucleotidase: X265_28270.
- Butanoic acid <=> Butanoyl-CoA. Butanoyl-CoA + Acetate <=> Butanoic acid + Acetyl-CoA (R01179, EC 2.8.3.8). Catalysed by acetate CoA/acetoacetate CoA-transferase alpha subunit: X265_08200; acetate CoA/acetoacetate CoA-transferase beta subunit: X265_08195.
- Pyridoxal <=> Pyridoxamine. Pyridoxamine + H2O + Oxygen <=> Pyridoxal + Ammonia + Hydrogen peroxide (R01710, EC 1.4.3.5). Catalysed by pyridoxamine 5'-phosphate oxidase: pdxH.
- Pyridoxal <=> Pyridoxine. Pyridoxine + Oxygen <=> Pyridoxal + Hydrogen peroxide (R01711, EC 1.4.3.5). Catalysed by pyridoxamine 5'-phosphate oxidase: pdxH.
- (R)-S-Lactoylglutathione <=> (R)-Lactate. (R)-S-Lactoylglutathione + H2O <=> Glutathione + (R)-Lactate (R01736, EC 3.1.2.6). Catalysed by hydroxyacylglutathione hydrolase: gloB (X265_02850), X265_30570, X265_35475.
- 2-Keto-D-gluconic acid <=> D-Gluconic acid. D-Gluconic acid + FAD <=> 2-Keto-D-gluconic acid + FADH2 (R01741, EC 1.1.99.3). Catalysed by gluconate 2-dehydrogenase alpha chain: X265_23185; gluconate 2-dehydrogenase gamma chain: X265_23180.
- O-Acetyl-L-homoserine <=> L-Homoserine. Acetyl-CoA + L-Homoserine <=> CoA + O-Acetyl-L-homoserine (R01776, EC 2.3.1.31). Catalysed by homoserine O-acetyltransferase/O-succinyltransferase: X265_09815, X265_32950, X265_33385; homoserine O-succinyltransferase/O-acetyltransferase: X265_02770.
- Quinate <=> 3-Dehydroquinate. Quinate + NAD+ <=> 3-Dehydroquinate + NADH + H+ (R01872, EC 1.1.1.24). Catalysed by quinate/shikimate dehydrogenase (NAD+): X265_05330, X265_34730.
- O-Acetyl-L-homoserine <=> L-Homocysteine. O-Acetyl-L-homoserine + Thiosulfate + Thioredoxin + H+ <=> L-Homocysteine + Sulfite + Thioredoxin disulfide + Acetate (R02026). Catalysed by O-acetylhomoserine (thiol)-lyase: X265_02765, X265_04945, X265_21320.
- Imidazole-4-acetaldehyde <=> Imidazole-4-acetate. Imidazole-4-acetaldehyde + NAD+ + H2O <=> Imidazole-4-acetate + NADH + H+ (R04065, EC 1.2.1.3). Catalysed by aldehyde dehydrogenase (NAD+): X265_11010, X265_24445, X265_26795, X265_32265.
- N-Methylhistamine <=> Methylimidazole acetaldehyde. N-Methylhistamine + H2O + Oxygen <=> Methylimidazole acetaldehyde + Ammonia + Hydrogen peroxide (R04674, EC 1.4.3.4). Catalysed by monoamine oxidase: X265_01555.
- Nicotinamide-beta-riboside <=> Nicotinamide D-ribonucleotide. Nicotinamide D-ribonucleotide + H2O <=> Nicotinamide-beta-riboside + Orthophosphate (R02323, EC 3.1.3.5). Catalysed by 5'-nucleotidase: X265_27660; 5'/3'-nucleotidase: X265_20290.
- Nicotinamide D-ribonucleotide <=> NAD+. NAD+ + H2O <=> AMP + Nicotinamide D-ribonucleotide (R00103, EC 3.6.1.22, 3.6.1.9). Catalysed by NAD+ diphosphatase: X265_04415; nucleoside triphosphate diphosphatase: X265_19175.
- Nicotinamide D-ribonucleotide <=> NAD+. ATP + Nicotinamide D-ribonucleotide <=> Diphosphate + NAD+ (R00137, EC 2.7.7.18). Catalysed by nicotinate-nucleotide adenylyltransferase: X265_02120.
- Nicotinamide D-ribonucleotide <=> Nicotinate D-ribonucleotide. Nicotinamide D-ribonucleotide + H2O <=> Nicotinate D-ribonucleotide + Ammonia (R02322, EC 3.5.1.42). Catalysed by nicotinamide-nucleotide amidase: X265_19125, X265_33635.

This pathway is Metabolic pathways - Bradyrhizobium guangdongense.
KEGG pathway bgq01100
